A KEGG organism pathway
Organism: Delftia sp. HK171 (Prokaryotes > Bacteria > Betaproteobacteria > Delftia)
Genes are placed on KEGG's reference pathway by orthology. The organism may not use every step.

## Reaction sequence 1
1) Pimeloyl-[acyl-carrier protein] => 8-Amino-7-oxononanoate. Pimeloyl-[acyl-carrier protein] + L-Alanine <=> 8-Amino-7-oxononanoate + Acyl-carrier protein + CO2 (R10124, EC 2.3.1.47). Catalysed by 8-amino-7-oxononanoate synthase: BO996_08670.
2) New starting compound: Pimeloyl-CoA => 8-Amino-7-oxononanoate. Pimeloyl-CoA + L-Alanine <=> 8-Amino-7-oxononanoate + CoA + CO2 (R03210, EC 2.3.1.47). Catalysed by 8-amino-7-oxononanoate synthase: BO996_08670.
3) 8-Amino-7-oxononanoate => 7,8-Diaminononanoate. S-Adenosyl-L-methionine + 8-Amino-7-oxononanoate <=> S-Adenosyl-4-methylthio-2-oxobutanoate + 7,8-Diaminononanoate (R03231, EC 2.6.1.62). Catalysed by adenosylmethionine---8-amino-7-oxononanoate aminotransferase: BO996_08680.
4) 7,8-Diaminononanoate => Dethiobiotin. ATP + 7,8-Diaminononanoate + CO2 <=> ADP + Orthophosphate + Dethiobiotin (R03182, EC 6.3.3.3). Catalysed by dethiobiotin synthetase: BO996_08675.
5) Dethiobiotin => Biotin. Dethiobiotin + Sulfur donor + 2 S-Adenosyl-L-methionine + 2 e- + 2 H+ <=> Biotin + 2 L-Methionine + 2 5'-Deoxyadenosine (R01078, EC 2.8.1.6). Catalysed by biotin synthase: BO996_17165.

## Reaction sequence 2 (genes listed for only part of it)
1) Malonyl-[acyl-carrier protein] => Malonyl-[acp] methyl ester. S-Adenosyl-L-methionine + Malonyl-[acyl-carrier protein] <=> S-Adenosyl-L-homocysteine + Malonyl-[acp] methyl ester (R09543, EC 2.1.1.197). Catalysed by malonyl-CoA O-methyltransferase: BO996_08180.
2) Malonyl-[acp] methyl ester => 3-Ketoglutaryl-[acp] methyl ester. Malonyl-[acp] methyl ester + Malonyl-[acyl-carrier protein] <=> 3-Ketoglutaryl-[acp] methyl ester + CO2 + Acyl-carrier protein (R10115, EC 2.3.1.179, 2.3.1.41). Catalysed by 3-oxoacyl-[acyl-carrier-protein] synthase I: BO996_06490, BO996_14825; 3-oxoacyl-[acyl-carrier-protein] synthase II: BO996_14840, BO996_24340, BO996_26550.
3) 3-Ketoglutaryl-[acp] methyl ester => 3-Hydroxyglutaryl-[acp] methyl ester. 3-Ketoglutaryl-[acp] methyl ester + NADPH + H+ <=> 3-Hydroxyglutaryl-[acp] methyl ester + NADP+ (R10116, EC 1.1.1.100). Catalysed by 3-oxoacyl-[acyl-carrier protein] reductase: BO996_09725, BO996_14835, BO996_20450, fabG (BO996_22360), fabG (BO996_24350), BO996_25060, BO996_25910.
4) 3-Hydroxyglutaryl-[acp] methyl ester => Enoylglutaryl-[acp] methyl ester. 3-Hydroxyglutaryl-[acp] methyl ester <=> Enoylglutaryl-[acp] methyl ester + H2O (R10117, EC 4.2.1.59). Catalysed by 3-hydroxyacyl-[acyl-carrier-protein] dehydratase: BO996_22630.
5) Enoylglutaryl-[acp] methyl ester => Glutaryl-[acp] methyl ester. Enoylglutaryl-[acp] methyl ester + NADPH + H+ <=> Glutaryl-[acp] methyl ester + NADP+ (R10118, EC 1.3.1.10). Catalysed by enoyl-[acyl-carrier protein] reductase I: BO996_03855, BO996_13690.
6) Glutaryl-[acp] methyl ester => 3-Ketopimeloyl-[acp] methyl ester. Glutaryl-[acp] methyl ester + Malonyl-[acyl-carrier protein] <=> 3-Ketopimeloyl-[acp] methyl ester + CO2 + Acyl-carrier protein (R10119, EC 2.3.1.179, 2.3.1.41). Catalysed by 3-oxoacyl-[acyl-carrier-protein] synthase I: BO996_06490, BO996_14825; 3-oxoacyl-[acyl-carrier-protein] synthase II: BO996_14840, BO996_24340, BO996_26550.
7) 3-Ketopimeloyl-[acp] methyl ester => 3-Hydroxypimeloyl-[acp] methyl ester. 3-Ketopimeloyl-[acp] methyl ester + NADPH + H+ <=> 3-Hydroxypimeloyl-[acp] methyl ester + NADP+ (R10120, EC 1.1.1.100). Catalysed by 3-oxoacyl-[acyl-carrier protein] reductase: BO996_09725, BO996_14835, BO996_20450, fabG, BO996_25060, BO996_25910.
8) 3-Hydroxypimeloyl-[acp] methyl ester => Enoylpimeloyl-[acp] methyl ester. 3-Hydroxypimeloyl-[acp] methyl ester <=> Enoylpimeloyl-[acp] methyl ester + H2O (R10121, EC 4.2.1.59). Catalysed by 3-hydroxyacyl-[acyl-carrier-protein] dehydratase: BO996_22630.
9) Enoylpimeloyl-[acp] methyl ester => Pimeloyl-[acyl-carrier protein] methyl ester. Enoylpimeloyl-[acp] methyl ester + NADPH + H+ <=> Pimeloyl-[acyl-carrier protein] methyl ester + NADP+ (R10122, EC 1.3.1.10). Catalysed by enoyl-[acyl-carrier protein] reductase I: BO996_03855, BO996_13690.
10) Pimeloyl-[acyl-carrier protein] methyl ester => Pimeloyl-[acyl-carrier protein]. Reaction R09725. No gene is listed for this step.

## Further reactions
8-Amino-7-(carboxyamino)nonanoate => Dethiobiotin. 8-Amino-7-(carboxyamino)nonanoate + ATP <=> Dethiobiotin + ADP + Orthophosphate (R12934, EC 6.3.3.3). Catalysed by dethiobiotin synthetase: BO996_08675.
Biotin => Biotinyl-5'-AMP. ATP + Biotin <=> Diphosphate + Biotinyl-5'-AMP (R01074, EC 6.3.4.15). Catalysed by BirA family transcriptional regulator, biotin operon repressor / biotin---[acetyl-CoA-carboxylase] ligase: BO996_04475.
Biotinyl-5'-AMP => Holo-[carboxylase]. Biotinyl-5'-AMP + Apo-[carboxylase] <=> AMP + Holo-[carboxylase] (R05145, EC 6.3.4.15). Catalysed by BirA family transcriptional regulator, biotin operon repressor / biotin---[acetyl-CoA-carboxylase] ligase: BO996_04475.

The pathway described above: Biotin metabolism - Delftia sp. HK171
KEGG pathway dhk00780
Class: Metabolism > Metabolism of cofactors and vitamins

Biotin (vitamin H or vitamin B7) is the essential cofactor of biotin-dependent carboxylases, such as pyruvate carboxylase and acetyl-CoA carboxylase. Mammals cannot synthesize biotin, while in bacteria, fungi, and plants it is synthesized from pimelate thioester through different pathways. In E. coli and many organisms, pimelate thioester is derived from malonyl-ACP. The pathway starts with the methylation to malonyl-ACP methyl ester, followed by the fatty acid chain elongation cycle to form pimeloyl-ACP methyl ester, which is then demethylated to form pimeloyl-ACP. Pimeloyl-ACP is converted to biotin through the final four steps in the biotin bicyclic ring assembly, which are conserved among biotin-producing organisms. In B. subtilis, biotin is derived from pimeloyl-ACP formed by oxidative cleavage of long-chain acyl-ACPs. Some bacteria synthesize biotin from pimeloyl-CoA derived from pimelate. Biotin is covalently attached to biotin-dependent carboxylase by biotin protein ligase, also known as holocarboxylase synthase in mammals, to form an active holocarboxylase. After degradation of the biotinylated carboxylase into biocytin, it is further degraded by biotinidase to release free biotin, which is recycled in holocarboxylase synthesis. Biotin is catabolized by beta-oxidation of the valeric acid side chain or oxidation of sulfur in the heterocyclic ring.

## Modules complete in this genome
Biotin biosynthesis, pimeloyl-ACP/CoA => biotin (M00123)
